One subsystem of AGORA2 Salmonella enterica subsp enterica serovar Agona str 69 H 06, a genome-scale metabolic model of Salmonella enterica subsp enterica serovar Agona str 69 H 06, version 2.01: 434 reactions (part 2 of 2).

215. Gly-Cys diffusion extracellular to periplasm
   Gly-Cys [extracellular space] ⇌ Gly-Cys [periplasm]

216. Gly-Cys ABC transporter, periplasmatic
   ATP [cytosol] + Gly-Cys [periplasm] + H2O [cytosol] → ADP [cytosol] + Gly-Cys [cytosol] + H+ [cytosol] + phosphate [cytosol]

217. Glycerol diffusion extracellular to periplasm
   Glycerol [extracellular space] ⇌ Glycerol [periplasm]

218. Glycerol Transport via Channel, periplasmatic
   Glycerol [cytosol] ⇌ Glycerol [periplasm]

219. Glycyl-L-glutamine diffusion extracellular to periplasm
   Glycyl-L-glutamine [extracellular space] ⇌ Glycyl-L-glutamine [periplasm]

220. Glycyl-L-glutamine transport via ABC system, periplasmatic
   ATP [cytosol] + Glycyl-L-glutamine [periplasm] + H2O [cytosol] → ADP [cytosol] + Glycyl-L-glutamine [cytosol] + H+ [cytosol] + phosphate [cytosol]

221. Glycyl-L-glutamate diffusion extracellular to periplasm
   Glycyl-L-glutamate [extracellular space] ⇌ Glycyl-L-glutamate [periplasm]

222. Glycyl-L-glutamate transport via ABC system, periplasmatic
   ATP [cytosol] + Glycyl-L-glutamate [periplasm] + H2O [cytosol] → ADP [cytosol] + Glycyl-L-glutamate [cytosol] + H+ [cytosol] + phosphate [cytosol]

223. Glycylleucine diffusion extracellular to periplasm
   Glycylleucine [extracellular space] ⇌ Glycylleucine [periplasm]

224. Transport of Glycylleucine by the Apical Pept1 Amino Acid Transporters, periplasmatic
   Glycylleucine [periplasm] + H+ [periplasm] → Glycylleucine [cytosol] + H+ [cytosol]

225. Glycyl-L-methionine diffusion extracellular to periplasm
   Glycyl-L-methionine [extracellular space] ⇌ Glycyl-L-methionine [periplasm]

226. Glycyl-L-methionine transport via ABC system, periplasmatic
   ATP [cytosol] + Glycyl-L-methionine [periplasm] + H2O [cytosol] → ADP [cytosol] + Glycyl-L-methionine [cytosol] + H+ [cytosol] + phosphate [cytosol]

227. Glycylphenylalanine diffusion extracellular to periplasm
   Glycylphenylalanine [extracellular space] ⇌ Glycylphenylalanine [periplasm]

228. Glycyl-L-phenylalanine transport via ABC system, periplasmatic
   ATP [cytosol] + Glycylphenylalanine [periplasm] + H2O [cytosol] → ADP [cytosol] + Glycylphenylalanine [cytosol] + H+ [cytosol] + phosphate [cytosol]

229. Glycylproline diffusion extracellular to periplasm
   Glycylproline [extracellular space] ⇌ Glycylproline [periplasm]

230. Glycyl-L-proline transport via ABC system, periplasmatic
   ATP [cytosol] + Glycylproline [periplasm] + H2O [cytosol] → ADP [cytosol] + Glycylproline [cytosol] + H+ [cytosol] + phosphate [cytosol]

231. Glycyl-L-tyrosine diffusion extracellular to periplasm
   Glycyl-L-tyrosine [extracellular space] ⇌ Glycyl-L-tyrosine [periplasm]

232. Glycyl-L-tyrosine transport via ABC system, periplasmatic
   ATP [cytosol] + Glycyl-L-tyrosine [periplasm] + H2O [cytosol] → ADP [cytosol] + Glycyl-L-tyrosine [cytosol] + H+ [cytosol] + phosphate [cytosol]

233. Glycine diffusion extracellular to periplasm
   Glycine [extracellular space] ⇌ Glycine [periplasm]

234. Glycine Reversible Transport via Proton Symport, periplasmatic
   Glycine [periplasm] + H+ [periplasm] ⇌ Glycine [cytosol] + H+ [cytosol]

235. Guanosine diffusion extracellular to periplasm
   Guanosine [extracellular space] ⇌ Guanosine [periplasm]

236. Guanosine Transport in via Proton Symport Reversible, periplasmatic
   Guanosine [periplasm] + H+ [periplasm] ⇌ Guanosine [cytosol] + H+ [cytosol]

237. Water diffusion extracellular to periplasm
   H2O [extracellular space] ⇌ H2O [periplasm]

238. H2O Transport via Diffusion, periplasmatic
   H2O [periplasm] ⇌ H2O [cytosol]

239. Hydrogen sulfide diffusion extracellular to periplasm
   Hydrogen sulfide [extracellular space] ⇌ Hydrogen sulfide [periplasm]

240. h2s transport (diffusion), periplasmatic
   Hydrogen sulfide [periplasm] ⇌ Hydrogen sulfide [cytosol]

241. Hexadecanoate (n-C16:0) diffusion extracellular to periplasm
   Hexadecanoate (n-C16:0) [extracellular space] ⇌ Hexadecanoate (n-C16:0) [periplasm]

242. Hexadecanoate transport via proton symport, periplasmatic
   H+ [periplasm] + Hexadecanoate (n-C16:0) [periplasm] → H+ [cytosol] + Hexadecanoate (n-C16:0) [cytosol]

243. Mercury (Hg+2) ABC transporter, periplasmatic
   ATP [cytosol] + H2O [cytosol] + Hg2+ [cytosol] → ADP [cytosol] + H+ [cytosol] + Hg2+ [periplasm] + phosphate [cytosol]

244. Hg2+ diffusion extracellular to periplasm
   Hg2+ [extracellular space] ⇌ Hg2+ [periplasm]

245. L-histidine diffusion extracellular to periplasm
   L-histidine [extracellular space] ⇌ L-histidine [periplasm]

246. Transport of L-Histidine by Y+ Transporter, periplasmatic
   L-histidine [cytosol] ⇌ L-histidine [periplasm]

247. L-histidine transport via ABC system, periplasmatic, EC 3.6.3.21
   ATP [cytosol] + H2O [cytosol] + L-histidine [periplasm] → ADP [cytosol] + H+ [cytosol] + L-histidine [cytosol] + phosphate [cytosol]

248. L histidine transport in via proton symport, periplasmatic
   H+ [periplasm] + L-histidine [periplasm] → H+ [cytosol] + L-histidine [cytosol]

249. Hypoxanthine diffusion extracellular to periplasm
   Hypoxanthine [extracellular space] ⇌ Hypoxanthine [periplasm]

250. Hypoxanthine transport irreversible, periplasmatic
   Hypoxanthine [periplasm] → Hypoxanthine [cytosol]

251. proton diffusion extracellular to periplasm
   H+ [extracellular space] ⇌ H+ [periplasm]

252. L-Idonate diffusion extracellular to periplasm
   L-Idonate [extracellular space] ⇌ L-Idonate [periplasm]

253. L-idonate transport via proton symport, reversible, periplasmatic, EC 3.6.3
   H+ [periplasm] + L-Idonate [periplasm] ⇌ H+ [cytosol] + L-Idonate [cytosol]

254. L-isoleucine diffusion extracellular to periplasm
   L-isoleucine [extracellular space] ⇌ L-isoleucine [periplasm]

255. L-isoleucine transport via ABC system, periplasmatic
   ATP [cytosol] + H2O [cytosol] + L-isoleucine [periplasm] → ADP [cytosol] + H+ [cytosol] + L-isoleucine [cytosol] + phosphate [cytosol]

256. L-isoleucine reversible transport via proton symport, periplasmatic
   H+ [periplasm] + L-isoleucine [periplasm] ⇌ H+ [cytosol] + L-isoleucine [cytosol]

257. myo-inositol diffusion extracellular to periplasm
   myo-inositol [extracellular space] ⇌ myo-inositol [periplasm]

258. Transport of Inositol via Proton Symport, periplasmatic
   H+ [periplasm] + myo-inositol [periplasm] ⇌ H+ [cytosol] + myo-inositol [cytosol]

259. Inosine diffusion extracellular to periplasm
   Inosine [extracellular space] ⇌ Inosine [periplasm]

260. Inosine Transport in via Proton Symport, Reversible, periplasmatic
   H+ [periplasm] + Inosine [periplasm] ⇌ H+ [cytosol] + Inosine [cytosol]

261. Isoniazid diffusion extracellular to periplasm
   Isoniazid [extracellular space] ⇌ Isoniazid [periplasm]

262. Isoniazid permease, periplasmatic
   Isoniazid [periplasm] ⇌ Isoniazid [cytosol]

263. potassium diffusion extracellular to periplasm
   potassium [extracellular space] ⇌ potassium [periplasm]

264. potassium transport via uniport reversible (facilitated diffusion), periplasmatic
   potassium [periplasm] ⇌ potassium [cytosol]

265. potassium proton antiporter irreversible, periplasmatic
   H+ [periplasm] + potassium [cytosol] → H+ [cytosol] + potassium [periplasm]

266. D-lactate diffusion extracellular to periplasm
   D-lactate [extracellular space] ⇌ D-lactate [periplasm]

267. D-Lactate Transport via Proton Symport, periplasmatic
   H+ [periplasm] + D-lactate [periplasm] ⇌ H+ [cytosol] + D-lactate [cytosol]

268. L-lactate diffusion extracellular to periplasm
   L-lactate [extracellular space] ⇌ L-lactate [periplasm]

269. L-Lactate Reversible Transport via Proton Symport, periplasmatic
   H+ [periplasm] + L-lactate [periplasm] ⇌ H+ [cytosol] + L-lactate [cytosol]

270. L-leucine diffusion extracellular to periplasm
   L-leucine [extracellular space] ⇌ L-leucine [periplasm]

271. L-leucine transport via ABC system, periplasmatic
   ATP [cytosol] + H2O [cytosol] + L-leucine [periplasm] → ADP [cytosol] + H+ [cytosol] + L-leucine [cytosol] + phosphate [cytosol]

272. L-leucine reversible transport via proton symport, periplasmatic
   H+ [periplasm] + L-leucine [periplasm] ⇌ H+ [cytosol] + L-leucine [cytosol]

273. Glycodeoxycholic Acid diffusion extracellular to periplasm
   Glycodeoxycholic Acid [extracellular space] ⇌ Glycodeoxycholic Acid [periplasm]

274. Maltohexaose diffusion extracellular to periplasm
   Maltohexaose [extracellular space] ⇌ Maltohexaose [periplasm]

275. maltohexaose transport via ABC system, periplasmatic
   ATP [cytosol] + H2O [cytosol] + Maltohexaose [periplasm] → ADP [cytosol] + H+ [cytosol] + Maltohexaose [cytosol] + phosphate [cytosol]

276. maltotriose diffusion extracellular to periplasm
   maltotriose [extracellular space] ⇌ maltotriose [periplasm]

277. Maltotriose transport via ABC system, periplasmatic, EC 3.6.3
   ATP [cytosol] + H2O [cytosol] + maltotriose [periplasm] → ADP [cytosol] + H+ [cytosol] + maltotriose [cytosol] + phosphate [cytosol]

278. Maltose diffusion extracellular to periplasm
   Maltose [extracellular space] ⇌ Maltose [periplasm]

279. maltose transport via ABC system, periplasmatic, EC 3.6.3.19
   ATP [cytosol] + H2O [cytosol] + Maltose [periplasm] → ADP [cytosol] + H+ [cytosol] + Maltose [cytosol] + phosphate [cytosol]

280. maltose transport via PEP:Pyr PTS, periplasmatic
   Maltose [periplasm] + Phosphoenolpyruvate [cytosol] → Maltose 6-phosphate [cytosol] + Pyruvate [cytosol]

281. (S)-malate(2-) diffusion extracellular to periplasm
   L-malate [extracellular space] ⇌ L-malate [periplasm]

282. na1[c]/malate symporter, periplasmatic
   L-malate [periplasm] + Sodium [periplasm] ⇌ L-malate [cytosol] + Sodium [cytosol]

283. L-malate reversible transport via proton symport, periplasmatic
   H+ [periplasm] + L-malate [periplasm] ⇌ H+ [cytosol] + L-malate [cytosol]

284. Malate transport via proton symport (2 H), periplasmatic
   2 H+ [periplasm] + L-malate [periplasm] → 2 H+ [cytosol] + L-malate [cytosol]

285. D-Mannose 6-phosphate diffusion extracellular to periplasm
   D-Mannose 6-phosphate [extracellular space] ⇌ D-Mannose 6-phosphate [periplasm]

286. Mannose-6-phosphate transport via phosphate antiport, periplasmatic
   D-Mannose 6-phosphate [periplasm] + 2 phosphate [cytosol] → D-Mannose 6-phosphate [cytosol] + 2 phosphate [periplasm]

287. mannotriose (beta-1,4) diffusion extracellular to periplasm
   mannotriose (beta-1,4) [extracellular space] ⇌ mannotriose (beta-1,4) [periplasm]

288. mannotriose transport via ABC transporter, periplasmatic
   ATP [cytosol] + H2O [cytosol] + mannotriose (beta-1,4) [periplasm] → ADP [cytosol] + H+ [cytosol] + mannotriose (beta-1,4) [cytosol] + phosphate [cytosol]

289. D-Mannose diffusion extracellular to periplasm
   D-Mannose [extracellular space] ⇌ D-Mannose [periplasm]

290. mannose transport via ABC transporter, periplasmatic
   ATP [cytosol] + H2O [cytosol] + D-Mannose [periplasm] → ADP [cytosol] + H+ [cytosol] + D-Mannose [cytosol] + phosphate [cytosol]

291. D-mannose transport via PEP:Pyr PTS, periplasmatic
   D-Mannose [periplasm] + Phosphoenolpyruvate [cytosol] → D-Mannose 6-phosphate [cytosol] + Pyruvate [cytosol]

292. Melibiose diffusion extracellular to periplasm
   Melibiose [extracellular space] ⇌ Melibiose [periplasm]

293. melibiose transport via ABC system (import), periplasmatic
   ATP [cytosol] + H2O [cytosol] + Melibiose [periplasm] → ADP [cytosol] + H+ [cytosol] + Melibiose [cytosol] + phosphate [cytosol]

294. Melibiose transport in via symport, reversible, periplasmatic
   H+ [periplasm] + Melibiose [periplasm] ⇌ H+ [cytosol] + Melibiose [cytosol]

295. methanol diffusion extracellular to periplasm
   methanol [extracellular space] ⇌ methanol [periplasm]

296. Methanol Diffusion, periplasmatic
   methanol [periplasm] ⇌ methanol [cytosol]

297. L-methionyl-L-alanine diffusion extracellular to periplasm
   L-methionyl-L-alanine [extracellular space] ⇌ L-methionyl-L-alanine [periplasm]

298. L-methionyl-L-alanine transport via ABC system, periplasmatic
   ATP [cytosol] + H2O [cytosol] + L-methionyl-L-alanine [periplasm] → ADP [cytosol] + H+ [cytosol] + L-methionyl-L-alanine [cytosol] + phosphate [cytosol]

299. L-methionine-R-sulfoxide diffusion extracellular to periplasm
   L-methionine-R-sulfoxide [extracellular space] ⇌ L-methionine-R-sulfoxide [periplasm]

300. L-methionine R-oxide transport via ABC system, periplasmatic
   ATP [cytosol] + H2O [cytosol] + L-methionine-R-sulfoxide [periplasm] → ADP [cytosol] + H+ [cytosol] + L-methionine-R-sulfoxide [cytosol] + phosphate [cytosol]

301. L-Methionine Sulfoxide diffusion extracellular to periplasm
   L-Methionine Sulfoxide [extracellular space] ⇌ L-Methionine Sulfoxide [periplasm]

302. L-methionine S-oxide transport via ABC system, periplasmatic
   ATP [cytosol] + H2O [cytosol] + L-Methionine Sulfoxide [periplasm] → ADP [cytosol] + H+ [cytosol] + L-Methionine Sulfoxide [cytosol] + phosphate [cytosol]

303. D-Methionine diffusion extracellular to periplasm
   D-Methionine [extracellular space] ⇌ D-Methionine [periplasm]

304. D-methionine transport via ABC system, periplasmatic
   ATP [cytosol] + H2O [cytosol] + D-Methionine [periplasm] → ADP [cytosol] + H+ [cytosol] + D-Methionine [cytosol] + phosphate [cytosol]

305. L-methionine diffusion extracellular to periplasm
   L-methionine [extracellular space] ⇌ L-methionine [periplasm]

306. L-methionine transport via ABC system, periplasmatic
   ATP [cytosol] + H2O [cytosol] + L-methionine [periplasm] → ADP [cytosol] + H+ [cytosol] + L-methionine [cytosol] + phosphate [cytosol]

307. magnesium diffusion extracellular to periplasm
   magnesium [extracellular space] ⇌ magnesium [periplasm]

308. magnesium transport via ABC system, periplasmatic
   ATP [cytosol] + H2O [cytosol] + magnesium [periplasm] → ADP [cytosol] + H+ [cytosol] + magnesium [cytosol] + phosphate [cytosol]

309. magnesium transport in/out via permease (no H+), periplasmatic
   magnesium [cytosol] ⇌ magnesium [periplasm]

310. Menaquinone Secretion/ Uptake (Menaquinone 8), periplasmatic
   Menaquinone 8 [cytosol] ⇌ Menaquinone 8 [periplasm]

311. Menaquinone 8 diffusion extracellular to periplasm
   Menaquinone 8 [extracellular space] ⇌ Menaquinone 8 [periplasm]

312. Mn2+ diffusion extracellular to periplasm
   Mn2+ [extracellular space] ⇌ Mn2+ [periplasm]

313. manganese transport via ABC system, periplasmatic
   ATP [cytosol] + H2O [cytosol] + Mn2+ [periplasm] → ADP [cytosol] + H+ [cytosol] + Mn2+ [cytosol] + phosphate [cytosol]

314. manganese transport in via proton symport, periplasmatic
   H+ [periplasm] + Mn2+ [periplasm] → H+ [cytosol] + Mn2+ [cytosol]

315. D-Mannitol diffusion extracellular to periplasm
   D-Mannitol [extracellular space] ⇌ D-Mannitol [periplasm]

316. mannitol transport via PEP:Pyr PTS, periplasmatic
   D-Mannitol [periplasm] + Phosphoenolpyruvate [cytosol] → D-Mannitol 1-phosphate [cytosol] + Pyruvate [cytosol]

317. Sodium diffusion extracellular to periplasm
   Sodium [extracellular space] ⇌ Sodium [periplasm]

318. sodium transport out via proton antiport, periplasmatic
   H+ [periplasm] + Sodium [cytosol] → H+ [cytosol] + Sodium [periplasm]

319. Nitrosochloramphenicol diffusion extracellular to periplasm
   Nitrosochloramphenicol [extracellular space] ⇌ Nitrosochloramphenicol [periplasm]

320. Transport of Ammonium ion, periplasmatic
   Ammonium [periplasm] ⇌ Ammonium [cytosol]

321. Ammonium diffusion extracellular to periplasm
   Ammonium [extracellular space] ⇌ Ammonium [periplasm]

322. nickel diffusion extracellular to periplasm
   nickel [extracellular space] ⇌ nickel [periplasm]

323. nickel transport via ABC system, periplasmatic
   ATP [cytosol] + H2O [cytosol] + nickel [periplasm] → ADP [cytosol] + H+ [cytosol] + nickel [cytosol] + phosphate [cytosol]

324. NMN diffusion extracellular to periplasm
   NMN [extracellular space] ⇌ NMN [periplasm]

325. NMN permease, periplasmatic
   NMN [periplasm] → NMN [cytosol]

326. Nitrite diffusion extracellular to periplasm
   Nitrite [extracellular space] ⇌ Nitrite [periplasm]

327. nitrite transport in via proton symport, irreversible, periplasmatic
   H+ [periplasm] + Nitrite [periplasm] → H+ [cytosol] + Nitrite [cytosol]

328. nitrate transport in via nitrite antiport, periplasmatic
   Nitrite [cytosol] + Nitrate [periplasm] → Nitrite [periplasm] + Nitrate [cytosol]

329. Nitrate diffusion extracellular to periplasm
   Nitrate [extracellular space] ⇌ Nitrate [periplasm]

330. nitrate transport in via proton symport, periplasmatic
   H+ [periplasm] + Nitrate [periplasm] → H+ [cytosol] + Nitrate [cytosol]

331. Nitrazepam, Benzalin, Neozepam diffusion extracellular to periplasm
   Nitrazepam, Benzalin, Neozepam [extracellular space] ⇌ Nitrazepam, Benzalin, Neozepam [periplasm]

332. O2 transport in via diffusion, periplasmatic
   O2 [periplasm] → O2 [cytosol]

333. O2 diffusion extracellular to periplasm
   O2 [extracellular space] ⇌ O2 [periplasm]

334. Oxaloacetate diffusion extracellular to periplasm, EC 5.3.2.2
   Oxaloacetate [extracellular space] ⇌ Oxaloacetate [periplasm]

335. Oxaloacetate transport in via proton symport reversible, periplasmatic
   H+ [periplasm] + Oxaloacetate [periplasm] ⇌ H+ [cytosol] + Oxaloacetate [cytosol]

336. octadecanoate (n-C18:0) diffusion extracellular to periplasm
   octadecanoate (n-C18:0) [extracellular space] ⇌ octadecanoate (n-C18:0) [periplasm]

337. Octadecanoate transport via proton symport, periplasmatic
   H+ [periplasm] + octadecanoate (n-C18:0) [periplasm] → H+ [cytosol] + octadecanoate (n-C18:0) [cytosol]

338. Oxalate secretion by diffusion, periplasmatic
   oxalate(2-) [cytosol] → oxalate(2-) [periplasm]

339. oxalate(2-) diffusion extracellular to periplasm
   oxalate(2-) [extracellular space] ⇌ oxalate(2-) [periplasm]

340. Lead diffusion extracellular to periplasm
   Lead [extracellular space] ⇌ Lead [periplasm]

341. Lead (Pb+2) ABC transporter, periplasmatic
   ATP [cytosol] + H2O [cytosol] + Lead [cytosol] → ADP [cytosol] + H+ [cytosol] + Lead [periplasm] + phosphate [cytosol]

342. p-Cresol diffusion extracellular to periplasm
   p-Cresol [extracellular space] ⇌ p-Cresol [periplasm]

343. p-cresol transport via proton symport, periplasmatic
   H+ [periplasm] + p-Cresol [periplasm] ⇌ H+ [cytosol] + p-Cresol [cytosol]

344. Protoheme diffusion extracellular to periplasm
   Protoheme [extracellular space] ⇌ Protoheme [periplasm]

345. Heme transport via ABC system, periplasmatic
   ATP [cytosol] + H2O [cytosol] + Protoheme [periplasm] → ADP [cytosol] + H+ [cytosol] + Protoheme [cytosol] + phosphate [cytosol]

346. L-phenylalanine diffusion extracellular to periplasm
   L-phenylalanine [extracellular space] ⇌ L-phenylalanine [periplasm]

347. L-phenylalanine transport via proton symport, periplasmatic
   H+ [periplasm] + L-phenylalanine [periplasm] → H+ [cytosol] + L-phenylalanine [cytosol]

348. Transport of L-Phenylalanine  via Diffusion, periplasmatic
   L-phenylalanine [periplasm] ⇌ L-phenylalanine [cytosol]

349. Pimelate diffusion extracellular to periplasm
   Pimelate [extracellular space] ⇌ Pimelate [periplasm]

350. pimelate transport via diffusion, reversible, periplasmatic
   Pimelate [periplasm] ⇌ Pimelate [cytosol]

351. phosphate transport via ABC system, periplasmatic
   ATP [cytosol] + H2O [cytosol] + phosphate [periplasm] → ADP [cytosol] + H+ [cytosol] + 2 phosphate [cytosol]

352. PIt6b irreversible, periplasmatic
   H+ [periplasm] + phosphate [periplasm] → H+ [cytosol] + phosphate [cytosol]

353. PIt7ir, periplasmatic
   3 Sodium [periplasm] + phosphate [periplasm] → 3 Sodium [cytosol] + phosphate [cytosol]

354. hydrogenphosphate diffusion extracellular to periplasm
   phosphate [extracellular space] ⇌ phosphate [periplasm]

355. (R)-Pantothenate diffusion extracellular to periplasm
   (R)-Pantothenate [extracellular space] ⇌ (R)-Pantothenate [periplasm]

356. Pantothenate sodium symporter, periplasmatic
   Sodium [periplasm] + (R)-Pantothenate [periplasm] → Sodium [cytosol] + (R)-Pantothenate [cytosol]

357. Propionate transport via proton symport reversible, periplasmatic
   H+ [cytosol] + Propionate [cytosol] ⇌ H+ [periplasm] + Propionate [periplasm]

358. propionate diffusion extracellular to periplasm
   Propionate [extracellular space] ⇌ Propionate [periplasm]

359. Diphosphate exporter, periplasmatic
   Diphosphate [cytosol] → Diphosphate [periplasm]

360. Diphosphate diffusion extracellular to periplasm
   Diphosphate [extracellular space] ⇌ Diphosphate [periplasm]

361. Phenylpropanoate diffusion extracellular to periplasm
   Phenylpropanoate [extracellular space] ⇌ Phenylpropanoate [periplasm]

362. 3-phenylpropionate transport via proton symport, reversible, periplasmatic
   H+ [periplasm] + Phenylpropanoate [periplasm] ⇌ H+ [cytosol] + Phenylpropanoate [cytosol]

363. L-proline diffusion extracellular to periplasm
   L-proline [extracellular space] ⇌ L-proline [periplasm]

364. Transport of Proline via Pat4, periplasmatic
   L-proline [periplasm] ⇌ L-proline [cytosol]

365. L-proline transport via ABC system, periplasmatic
   ATP [cytosol] + H2O [cytosol] + L-proline [periplasm] → ADP [cytosol] + H+ [cytosol] + phosphate [cytosol] + L-proline [cytosol]

366. L proline transport in via proton symport, periplasmatic
   H+ [periplasm] + L-proline [periplasm] → H+ [cytosol] + L-proline [cytosol]

367. Na+/Proline-L Symporter, periplasmatic
   Sodium [periplasm] + L-proline [periplasm] → Sodium [cytosol] + L-proline [cytosol]

368. Putrescine diffusion extracellular to periplasm
   Putrescine [extracellular space] ⇌ Putrescine [periplasm]

369. Putrescine-ABC transport, periplasmatic, EC 3.6.3.31
   ATP [cytosol] + H2O [cytosol] + Putrescine [periplasm] → ADP [cytosol] + H+ [cytosol] + phosphate [cytosol] + Putrescine [cytosol]

370. putrescine transport in via proton symport, periplasmatic
   H+ [periplasm] + Putrescine [periplasm] → H+ [cytosol] + Putrescine [cytosol]

371. pyruvate diffusion extracellular to periplasm
   Pyruvate [extracellular space] ⇌ Pyruvate [periplasm]

372. D-ribose diffusion extracellular to periplasm
   D-ribose [extracellular space] ⇌ D-ribose [periplasm]

373. D-ribose transport via ABC system, periplasmatic, EC 3.6.3.17
   ATP [cytosol] + H2O [cytosol] + D-ribose [periplasm] → ADP [cytosol] + H+ [cytosol] + phosphate [cytosol] + D-ribose [cytosol]

374. D-ribose transport out via ABC system, periplasmatic
   ATP [cytosol] + H2O [cytosol] + D-ribose [cytosol] → ADP [cytosol] + H+ [cytosol] + phosphate [cytosol] + D-ribose [periplasm]

375. L-Rhamnose diffusion extracellular to periplasm
   L-Rhamnose [extracellular space] ⇌ L-Rhamnose [periplasm]

376. L-rhamnose transport via proton symport, periplasmatic
   H+ [periplasm] + L-Rhamnose [periplasm] ⇌ H+ [cytosol] + L-Rhamnose [cytosol]

377. Salicin diffusion extracellular to periplasm
   Salicin [extracellular space] ⇌ Salicin [periplasm]

378. salicin transport via PEP:Pyr PTS, periplasmatic
   Phosphoenolpyruvate [cytosol] + Salicin [periplasm] → Pyruvate [cytosol] + Salicin 6-phosphate [cytosol]

379. D-glucitol diffusion extracellular to periplasm
   D-glucitol [extracellular space] ⇌ D-glucitol [periplasm]

380. D sorbitol transport via PEPPyr PTS, periplasmatic
   Phosphoenolpyruvate [cytosol] + D-glucitol [periplasm] → Pyruvate [cytosol] + D-Sorbitol 6-phosphate [cytosol]

381. D sorbitol transport in via proton symport, periplasmatic
   H+ [periplasm] + D-glucitol [periplasm] ⇌ H+ [cytosol] + D-glucitol [cytosol]

382. selenite diffusion extracellular to periplasm
   selenite [extracellular space] ⇌ selenite [periplasm]

383. selenate diffusion extracellular to periplasm
   selenate [extracellular space] ⇌ selenate [periplasm]

384. D-serine diffusion extracellular to periplasm
   D-serine [extracellular space] ⇌ D-serine [periplasm]

385. d_Serine transport via proton symport, periplasmatic
   H+ [periplasm] + D-serine [periplasm] ⇌ H+ [cytosol] + D-serine [cytosol]

386. L-serine diffusion extracellular to periplasm
   L-serine [extracellular space] ⇌ L-serine [periplasm]

387. Major Facilitator (Mfs) Tcdb:2.A.18.8.1, periplasmatic
   H+ [periplasm] + L-serine [periplasm] → H+ [cytosol] + L-serine [cytosol]

388. Major Facilitator (Mfs) Tcdb:2.A.1.44.1, periplasmatic
   L-serine [periplasm] ⇌ L-serine [cytosol]

389. Siroheme diffusion extracellular to periplasm
   Siroheme [extracellular space] ⇌ Siroheme [periplasm]

390. Siroheme transport via ABC system, periplasmatic
   ATP [cytosol] + H2O [cytosol] + Siroheme [periplasm] → ADP [cytosol] + H+ [cytosol] + phosphate [cytosol] + Siroheme [cytosol]

391. sulfate diffusion extracellular to periplasm
   sulfate [extracellular space] ⇌ sulfate [periplasm]

392. sulfate transport via ABC system, periplasmatic, EC 3.6.3.25
   ATP [cytosol] + H2O [cytosol] + sulfate [periplasm] → ADP [cytosol] + H+ [cytosol] + phosphate [cytosol] + sulfate [cytosol]

393. Spermidine diffusion extracellular to periplasm
   Spermidine [extracellular space] ⇌ Spermidine [periplasm]

394. spermidine transport via ABC system, periplasmatic, EC 3.6.3.31
   ATP [cytosol] + H2O [cytosol] + Spermidine [periplasm] → ADP [cytosol] + H+ [cytosol] + phosphate [cytosol] + Spermidine [cytosol]

395. Sucrose diffusion extracellular to periplasm
   Sucrose [extracellular space] ⇌ Sucrose [periplasm]

396. sucrose transport via PEP:Pyr PTS, periplasmatic
   Phosphoenolpyruvate [cytosol] + Sucrose [periplasm] → Pyruvate [cytosol] + Sucrose 6-phosphate [cytosol]

397. Taurine diffusion extracellular to periplasm
   Taurine [extracellular space] ⇌ Taurine [periplasm]

398. Taurocholate diffusion extracellular to periplasm
   taurocholate [extracellular space] ⇌ taurocholate [periplasm]

399. taurochenodeoxycholate diffusion extracellular to periplasm
   taurochenodeoxycholate [extracellular space] ⇌ taurochenodeoxycholate [periplasm]

400. Taurodeoxycholic acid diffusion extracellular to periplasm
   Taurodeoxycholic acid [extracellular space] ⇌ Taurodeoxycholic acid [periplasm]

401. Thiamin diffusion extracellular to periplasm
   Thiamin [extracellular space] ⇌ Thiamin [periplasm]

402. thiamine transport via ABC system, periplasmatic
   ATP [cytosol] + H2O [cytosol] + Thiamin [periplasm] → ADP [cytosol] + H+ [cytosol] + phosphate [cytosol] + Thiamin [cytosol]

403. L-threonine diffusion extracellular to periplasm
   L-threonine [extracellular space] ⇌ L-threonine [periplasm]

404. L-threonine reversible transport via proton symport, periplasmatic
   H+ [periplasm] + L-threonine [periplasm] ⇌ H+ [cytosol] + L-threonine [cytosol]

405. Thymidine diffusion extracellular to periplasm
   Thymidine [extracellular space] ⇌ Thymidine [periplasm]

406. Thymidine Transport in via Proton Symport Reversible, periplasmatic
   H+ [periplasm] + Thymidine [periplasm] ⇌ H+ [cytosol] + Thymidine [cytosol]

407. Trimethylamine N-oxide diffusion extracellular to periplasm
   Trimethylamine N-oxide [extracellular space] ⇌ Trimethylamine N-oxide [periplasm]

408. trimethylamine diffusion extracellular to periplasm
   trimethylamine [extracellular space] ⇌ trimethylamine [periplasm]

409. Trehalose diffusion extracellular to periplasm
   Trehalose [extracellular space] ⇌ Trehalose [periplasm]

410. trehalose transport via PEP:Pyr PTS, periplasmatic, EC 2.7.1.69
   Phosphoenolpyruvate [cytosol] + Trehalose [periplasm] → Pyruvate [cytosol] + alpha,alpha-Trehalose 6-phosphate [cytosol]

411. L-tryptophan diffusion extracellular to periplasm
   L-tryptophan [extracellular space] ⇌ L-tryptophan [periplasm]

412. L-tryptophan reversible transport via proton symport, periplasmatic
   H+ [periplasm] + L-tryptophan [periplasm] ⇌ H+ [cytosol] + L-tryptophan [cytosol]

413. thiosulfate(2-) diffusion extracellular to periplasm
   thiosulfate(2-) [extracellular space] ⇌ thiosulfate(2-) [periplasm]

414. thiosulfate transport via ABC system, periplasmatic, EC 3.6.3.25
   ATP [cytosol] + H2O [cytosol] + thiosulfate(2-) [periplasm] → ADP [cytosol] + H+ [cytosol] + phosphate [cytosol] + thiosulfate(2-) [cytosol]

415. tetradecanoate (n-C14:0) diffusion extracellular to periplasm
   tetradecanoate (n-C14:0) [extracellular space] ⇌ tetradecanoate (n-C14:0) [periplasm]

416. Tetradecanoate transport via proton symport, periplasmatic
   H+ [periplasm] + tetradecanoate (n-C14:0) [periplasm] → H+ [cytosol] + tetradecanoate (n-C14:0) [cytosol]

417. L-tyrosine diffusion extracellular to periplasm
   L-tyrosine [extracellular space] ⇌ L-tyrosine [periplasm]

418. L-tyrosine reversible transport via proton symport, periplasmatic
   H+ [periplasm] + L-tyrosine [periplasm] ⇌ H+ [cytosol] + L-tyrosine [cytosol]

419. uracil diffusion extracellular to periplasm
   uracil [extracellular space] ⇌ uracil [periplasm]

420. uracil transport in via proton symport, periplasmatic
   H+ [periplasm] + uracil [periplasm] → H+ [cytosol] + uracil [cytosol]

421. Uridine diffusion extracellular to periplasm
   Uridine [extracellular space] ⇌ Uridine [periplasm]

422. Uridine Transport in via Proton Symport Reversible, periplasmatic
   H+ [periplasm] + Uridine [periplasm] ⇌ H+ [cytosol] + Uridine [cytosol]

423. L-valine diffusion extracellular to periplasm
   L-valine [extracellular space] ⇌ L-valine [periplasm]

424. L-valine transport via ABC system, periplasmatic
   ATP [cytosol] + H2O [cytosol] + L-valine [periplasm] → ADP [cytosol] + H+ [cytosol] + phosphate [cytosol] + L-valine [cytosol]

425. L-valine reversible transport via proton symport, periplasmatic
   H+ [periplasm] + L-valine [periplasm] ⇌ H+ [cytosol] + L-valine [cytosol]

426. Xanthine diffusion extracellular to periplasm
   Xanthine [extracellular space] ⇌ Xanthine [periplasm]

427. xanthine transport in via proton symport, periplasmatic
   H+ [periplasm] + Xanthine [periplasm] → H+ [cytosol] + Xanthine [cytosol]

428. xanthosine diffusion extracellular to periplasm
   xanthosine [extracellular space] ⇌ xanthosine [periplasm]

429. Xanthosine transport via proton symport (periplasm), periplasmatic
   H+ [periplasm] + xanthosine [periplasm] ⇌ H+ [cytosol] + xanthosine [cytosol]

430. aldehydo-D-xylose diffusion extracellular to periplasm
   aldehydo-D-xylose [extracellular space] ⇌ aldehydo-D-xylose [periplasm]

431. D-xylose transport via ABC system, periplasmatic
   ATP [cytosol] + H2O [cytosol] + aldehydo-D-xylose [periplasm] → ADP [cytosol] + H+ [cytosol] + phosphate [cytosol] + aldehydo-D-xylose [cytosol]

432. D-Xylose Reversible Transport, periplasmatic
   aldehydo-D-xylose [periplasm] ⇌ aldehydo-D-xylose [cytosol]

433. Zinc diffusion extracellular to periplasm
   Zinc [extracellular space] ⇌ Zinc [periplasm]

434. zinc transport via ABC system, periplasmatic, EC 3.6.3.5
   ATP [cytosol] + H2O [cytosol] + Zinc [periplasm] → ADP [cytosol] + H+ [cytosol] + phosphate [cytosol] + Zinc [cytosol]

Subsystem: Transport, periplasmatic